A KEGG organism pathway
Organism: Acinetobacter sp. NyZ410 (Prokaryotes > Bacteria > other Gammaproteobacteria > Acinetobacter)
Projected from a reference pathway through KEGG orthologs, so not all of it need apply to this organism.
Only part of this genome's gene assignments is listed here.

Genes
- rpoA (MTO68_20650): DNA-directed RNA polymerase subunit alpha [K03040; EC 2.7.7.6]
- rpoB (MTO68_01250): DNA-directed RNA polymerase subunit beta [K03043; EC 2.7.7.6]
- rpoC (MTO68_01255): DNA-directed RNA polymerase subunit beta' [K03046; EC 2.7.7.6]
- rpoZ (MTO68_01705): DNA-directed RNA polymerase subunit omega [K03060; EC 2.7.7.6]

This pathway is RNA polymerase - Acinetobacter sp. NyZ410.
KEGG pathway acny03020
Class: Genetic Information Processing > Transcription
